GCF_000008765.1-checkpoint (canc1993/cheshire-gapfilling): Lipids
Organism: an organism or community that the file does not name
5 reactions and 7 genes.
The model file names no subsystems; reactions are grouped by the subsystem or pathway that their identifiers have in BiGG, VMH, KEGG or MetaCyc, so a group may be only a fragment of its pathway.

- O2 + 2 2-Methylbutanoyl-CoA → 2 H2O + 2 Trans-2-Methylbut-2-enoyl-CoA in the cytosol. Acyl CoA dehydrogenase  2 methylbutnoyl CoA (EC 1.3.99.2), encoded by NP_349317.1.
- NAD+ + Decanoyl CoA ⇌ Trans-Dec-2-enoyl-CoA + H+ + NADH in the cytosol. Acyl CoA dehydrogenase  decanoyl CoA (EC 1.1.1, 1.3.99.3), encoded by NP_349317.1.
- NAD+ + Dodecanoyl CoA n C120CoA ⇌ H+ + NADH + Trans Dodec 2 enoyl CoA in the cytosol. Acyl CoA dehydrogenase  dodecanoyl CoA, encoded by NP_349317.1.
- NAD+ + 3-Hydroxy-2-methylpropanoate → H+ + NADH + S Methylmalonate semialdehyde in the cytosol. 3 hydroxyacyl CoA dehydrogenase, no gene assigned.
- Acetyl-CoA + 17 H+ + 6 Malonyl-CoA + 12 NADPH → 6 CO2 + 7 CoA + 5 H2O + 12 NADP+ + Tetradecanoate (n-C14:0) in the cytosol. B-ketoacyl synthetase (n-C14:0) (EC 2.3.1.41), encoded by (G_NP_350156_1 and NP_350161.1) or (G_NP_350154_1 and NP_350156.1 and NP_350157.1 and NP_350158.1) or (G_NP_350156_1 and NP_350157.1 and NP_350158.1 and NP_350161.1).

Genes: NP_349317.1, G_NP_350156_1, NP_350161.1, G_NP_350154_1, NP_350156.1, NP_350157.1, NP_350158.1